Aminobenzoate degradation - Brevundimonas sp. NIBR11
KEGG pathway bren00627
Organism: Brevundimonas sp. NIBR11 (Prokaryotes > Bacteria > Alphaproteobacteria > Brevundimonas)
Derived from the reference map by orthology, which does not show that the pathway is active here.
Only part of this genome's gene assignments is listed here.
Class: Metabolism > Xenobiotics biodegradation and metabolism

## Reactions
Phenol => 4-Hydroxybenzoate. 4-Hydroxybenzoate <=> Phenol + CO2 (R01238, EC 4.1.1.61). Catalysed by flavin prenyltransferase: ubiX (KKHFBJBL_01104).
Benzamide => Benzoate. Benzamide + H2O <=> Benzoate + Ammonia (R05590, EC 3.5.1.4). Catalysed by amidase: gatA_1 (KKHFBJBL_00741).
